A KEGG organism pathway
Organism: Staphylococcus aureus subsp. aureus COL (MRSA) (Prokaryotes > Bacteria > Bacilli > Staphylococcus)
Projected from a reference pathway through KEGG orthologs, so not all of it need apply to this organism.

[Interactions and regulation (reference wiring, genes placed by orthology)]
beta-Lactam antibiotics inhibits pbp1, pbp2, pbp3 and abcA.
beta-Lactam antibiotics indirectly activates oppB group (oppB, oppC, oppD, oppF, SACOL0995 [oppA]).
beta-Lactam antibiotics activates mecR1.

[Genes]
SACOL0995: oligopeptide ABC transporter, oligopeptide-binding protein [K15580]
oppB (SACOL0991): oligopeptide ABC transporter, permease protein [K15581]
oppC (SACOL0992): oligopeptide ABC transporter, permease protein [K15582]
oppD (SACOL0993): oligopeptide ABC transporter, ATP-binding protein [K15583]
oppF (SACOL0994): oligopeptide ABC transporter, ATP-binding protein [K10823]
mecR1 (SACOL0034): methicillin-resistance MecR1 regulatory protein [K02547]
mecA (SACOL0033): penicillin-binding protein 2' [K02545; EC 3.4.16.4]
abcA (SACOL0700): ABC transporter, ATP-binding/permease protein [K18104; EC 7.6.2.2]
pbp1 (SACOL1194): penicillin-binding protein 1 [K12552; EC 3.4.-.-]
pbp3 (SACOL1609): penicillin-binding protein 3 [K12553; EC 3.4.-.-]
pbp2 (SACOL1490): penicillin-binding protein 2 [K05366; EC 2.4.99.28, 3.4.16.4]

This pathway is beta-Lactam resistance - Staphylococcus aureus subsp. aureus COL (MRSA).
KEGG pathway sac01501
Class: Human Diseases > Drug resistance: antimicrobial

The beta-lactam antibiotics are the most widely used group of antibiotics, which exert their effect by interfering with the structural crosslinking of peptidoglycans in bacterial cell walls. Over the past decades, a rapid increase in the number of beta-lactam-resistant clinical isolates is observed. Bacterial resistance to beta-lactam antibiotics can be achieved by any of the following strategies: producing inactivating enzymes called beta-lactamases, altering the beta-lactam targets of penicillin-binding proteins (PBPs), reducing transport of beta-lactams into the periplasmic space via changes in porins, and using the mechanisms for exclusion of beta-lactams by way of efflux pumps. Resistance may result from intrinsic properties of organisms, through gene mutations, and through plasmid- and transposon-specified genes.
